Cardiolipin Biosynthesis CL(12:0/15:1(11Z)/22:1(11Z)/23:1(9Z)) (SMP0006241, PW007039)

Organism: Saccharomyces cerevisiae
Category: Metabolite Pathway / Metabolic

Summary
The biosynthesis of cardiolipin (CL) begins in the endoplasmic reticulum. Glycerone phosphate interacts with an NADPH resulting in the release of NADP and glycerol 3-phosphate. Glycerol 3-phosphate reacts with glycerol-3-phosphate O-acyltransferase resulting in the release of 1-acyl-sn-glycerol 3-phosphate (lysophosphatidic acid or LysoPA). The resulting compound reacts with an acyl-CoA via lysophosphatidate acyltransferase, resulting in the release of a phosphatidic acid (PA or 1,2-diacyl-sn-glycerol 3-phosphate). Phosphatidic acid is transported to the mitochondrial outer membrane. Once in, it gets transported into the mitochondrial inner membrane. The phosphatidic acid reacts with cytidine triphosphate through a phosphatidate cytidyltransferase resulting in the release of a CDP-diacylglycerol (CDP-DG). The resulting compound reacts with a glycerol 3-phosphate through a CDP-diacylglycerol-glycerol-3-phosphate 3-phosphatidyltransferase resulting in the release of cytidine monophosphate and phosphatidylglycerophosphate (PGP). PGP reacts with phosphatidylglycerophosphatase GEP4 resulting in the release of phosphatidylglycerol (PG). PG reacts with a CDP-DG through a cardiolipin synthase resulting in the release of CL and cytidine monophosphate. Cardiolipin remodelling begins with the removal of an acyl chain to form 1-monolysocardiolipin (1-MLCL) via the lipase Cld1p. This is followed by the enzyme Taz1p transferring an acyl chain from a phospholipid (e.g. phosphatidylcholine) to reform cardiolipin.

Reactions
1. Hydrogen Ion + Glycerone phosphate + NADPH => NADP + Glycerol 3-phosphate
2. (2E)-Hexadecenoyl-CoA + Glycerol 3-phosphate => Coenzyme A + 1-palmitoylglycerol 3-phosphate; enzyme: Glycerol-3-phosphate O-acyltransferase (GPT2, SCT1)
3. Palmityl-CoA + 1-palmitoylglycerol 3-phosphate => Coenzyme A + PA(12:0/15:1(11Z)); enzyme: oleoyl-CoA: lysophosphatidate acyltransferase (LOA1, ALE1, TGL4, SLC1, TGL5)
4. Transport: PA(12:0/15:1(11Z)) [Mitochondrial Outer Membrane] => PA(12:0/15:1(11Z)) [Inner Membrane]; transporter: Ups1/Mdm35p heterodimer (UPS1, MDM35)
5. Transport: PA(12:0/15:1(11Z)) [Endoplasmic Reticulum] => PA(12:0/15:1(11Z)) [Mitochondrial Outer Membrane]; transporter: ERMES COMPLEX (MMM1, MDM12, MDM10, MDM34)
6. Cytidine triphosphate + Hydrogen Ion + PA(12:0/15:1(11Z)) => CDP-DG(12:0/15:1(11Z)) + Pyrophosphate; enzyme: Phosphatidate cytidylyltransferase (CDS1, TAM41); EC 2.7.7.41
7. CDP-DG(12:0/15:1(11Z)) + Glycerol 3-phosphate => Cytidine monophosphate + PGP(16:0/16:0) + Hydrogen Ion; enzyme: CDP-diacylglycerol--glycerol-3-phosphate 3-phosphatidyltransferase (PGS1); EC 2.7.8.5
8. Water + PGP(16:0/16:0) => PG(16:0/16:0) + Phosphate; enzyme: Phosphatidylglycerophosphatase GEP4, mitochondrial (GEP4); EC 3.1.3.27
9. PG(16:0/16:0) + CDP-DG(16:0/16:0) => Cytidine monophosphate + CL(12:0/15:1(11Z)/22:1(11Z)/23:1(9Z)) + Hydrogen Ion; enzyme: Cardiolipin synthase (CMP-forming) (CRD1); EC 2.7.8.41
10. CL(12:0/15:1(11Z)/22:1(11Z)/23:1(9Z)) => CL(12:0/15:1(11Z)/22:1(11Z)/23:1(9Z)) (the change is not specified)
11. CL(12:0/15:1(11Z)/22:1(11Z)/23:1(9Z)) => 1-MLCL(0:0/16:0/16:0/16:0); enzyme: lipase Cldp1 (CENPK1137D_3078)
12. 1-MLCL(0:0/16:0/16:0/16:0) => 2-MLCL(16:0/16:0/16:0/0:0)
13. 2-MLCL(16:0/16:0/16:0/0:0) => 2-MLCL(16:0/16:0/16:0/0:0) (the change is not specified)
14. 2-MLCL(16:0/16:0/16:0/0:0) => CL(12:0/15:1(11Z)/22:1(11Z)/23:1(9Z)); enzyme: transacylase Taz1p (CENPK1137D_1833)

Proteins
Glycerol-3-phosphate O-acyltransferase 2 (GPT2, P36148); Glycerol-3-phosphate O-acyltransferase 1 (SCT1, P32784); acyl-CoA:lyso-phospholipid acyltransferase (ALE1, Q08548); Probable 1-acyl-sn-glycerol-3-phosphate acyltransferase (SLC1, P33333); Lipase 4 (TGL4, P36165); Lysophosphatidic acid:oleoyl-CoA acyltransferase 1 (LOA1, Q06508); Lipase 5 (TGL5, Q12043); CDP-diacylglycerol--glycerol-3-phosphate 3-phosphatidyltransferase (PGS1, P25578); Phosphatidate cytidylyltransferase, mitochondrial (TAM41, P53230); Phosphatidylglycerophosphatase GEP4, mitochondrial (GEP4, P38812); Protein UPS1, mitochondrial (UPS1, Q05776); Mitochondrial distribution and morphology protein 34 (MDM34, P53083); Phosphatidate cytidylyltransferase (CDS1, P38221); Mitochondrial distribution and morphology protein 35 (MDM35, O60200); Maintenance of mitochondrial morphology protein 1 (MMM1, P41800); Mitochondrial distribution and morphology protein 10 (MDM10, P18409); Mitochondrial distribution and morphology protein 12 (MDM12, Q92328); Cardiolipin synthase (CMP-forming) (CRD1, Q07560); lipase Cldp1 (CENPK1137D_3078, N1P9W4); transacylase Taz1p (CENPK1137D_1833, N1NWI7)

Metabolites
(2E)-Hexadecenoyl-CoA; 1-MLCL(0:0/16:0/16:0/16:0); 1-palmitoylglycerol 3-phosphate; 2-MLCL(16:0/16:0/16:0/0:0); CDP-DG(12:0/15:1(11Z)); CDP-DG(16:0/16:0); CL(12:0/15:1(11Z)/22:1(11Z)/23:1(9Z)); Coenzyme A; Cytidine monophosphate; Cytidine triphosphate; Glycerol 3-phosphate; Glycerone phosphate; Hydrogen Ion; NADP; NADPH; PA(12:0/15:1(11Z)); PG(16:0/16:0); PGP(16:0/16:0); Palmityl-CoA; Phosphate; Pyrophosphate; Water

References
PMID 8196651, PMID 7961476, PMID 15210723, PMID 7476212, PMID 8789261, PMID 9169874, PMID 11544256, PMID 8196765, PMID 24374639, PMID 7608137, PMID 1332308, PMID 8972579, PMID 8203164